# Cardiolipin Biosynthesis CL(18:0/20:5(5Z,8Z,11Z,14Z,17Z)/20:3(11Z,14Z,17Z)/22:5(7Z,10Z,13Z,16Z,19Z)) (SMP0251512)

Organism: Homo sapiens
Category: Metabolite Pathway / Metabolic

## Summary
Cardiolipin (CL) is an important component of the inner mitochondrial membrane where it constitutes about 20% of the total lipid composition. It is essential for the optimal function of numerous enzymes that are involved in mitochondrial energy metabolism (Wikipedia). Cardiolipin biosynthesis occurs mainly in the mitochondria, but there also exists an alternative synthesis route for CDP-diacylglycerol that takes place in the endoplasmic reticulum. This second route may supplement this pathway. All membrane-localized enzymes are coloured dark green in the image. First, dihydroxyacetone phosphate (or glycerone phosphate) from glycolysis is used by the cytosolic enzyme glycerol-3-phosphate dehydrogenase [NAD(+)] to synthesize sn-glycerol 3-phosphate. Second, the mitochondrial outer membrane enzyme glycerol-3-phosphate acyltransferase esterifies an acyl-group to the sn-1 position of sn-glycerol 3-phosphate to form 1-acyl-sn-glycerol 3-phosphate (lysophosphatidic acid or LPA). Third, the enzyme 1-acyl-sn-glycerol-3-phosphate acyltransferase converts LPA into phosphatidic acid (PA or 1,2-diacyl-sn-glycerol 3-phosphate) by esterifying an acyl-group to the sn-2 position of the glycerol backbone. PA is then transferred to the inner mitochondrial membrane to continue cardiolipin synthesis. Fourth, magnesium-dependent phosphatidate cytidylyltransferase catalyzes the conversion of PA into CDP-diacylglycerol. Fifth, CDP-diacylglycerol--glycerol-3-phosphate 3-phosphatidyltransferase synthesizes phosphatidylglycerophosphate (PGP). Sixth, phosphatidylglycerophosphatase and protein-tyrosine phosphatase dephosphorylates PGP to form phosphatidylglycerol (PG). Last, cardiolipin synthase catalyzes the synthesis of cardiolipin by transferring a phosphatidyl group from a second CDP-diacylglycerol to PG. It requires a divalent metal cation cofactor.

## Proteins
Glycerol-3-phosphate dehydrogenase [NAD(+)], cytoplasmic (GPD1, P21695); 1-Acyl-sn-glycerol-3-phosphate acyltransferase epsilon (AGPAT5, Q9NUQ2); Phosphatidate cytidylyltransferase 2 (CDS2, O95674); CDP-diacylglycerol--glycerol-3-phosphate 3-phosphatidyltransferase, mitochondrial (PGS1, Q32NB8); Phosphatidylglycerophosphatase and protein-tyrosine phosphatase 1 (PTPMT1, Q8WUK0); Cardiolipin synthase (CRLS1, Q9UJA2); Glycerol-3-phosphate acyltransferase

## Genes in the diagram
GPAM

## Metabolites
CDP-DG(18:0/20:5(5Z,8Z,11Z,14Z,17Z)); Coenzyme A; Cytidine monophosphate; Cytidine triphosphate; Dihydroxyacetone phosphate; Eicosapentaenoyl-CoA; Glycerol 3-phosphate; Heptadecanoyl-CoA; Hydrogen Ion; LysoPA(18:0/0:0); NAD; NADH; PA(18:0/20:5(5Z,8Z,11Z,14Z,17Z)); PG(16:0/16:0); PGP(18:0/20:5(5Z,8Z,11Z,14Z,17Z)); Phosphate; Pyrophosphate; Water

## Reactions among these elements
1. Dihydroxyacetone phosphate + NADH => Glycerol 3-phosphate + NAD; catalyst: Glycerol-3-phosphate dehydrogenase [NAD(+)], cytoplasmic (GPD1)
2. CDP-DG(18:0/20:5(5Z,8Z,11Z,14Z,17Z)) + Glycerol 3-phosphate => PGP(18:0/20:5(5Z,8Z,11Z,14Z,17Z)) + Cytidine monophosphate; catalyst: CDP-diacylglycerol--glycerol-3-phosphate 3-phosphatidyltransferase, mitochondrial
3. LysoPA(18:0/0:0) + Eicosapentaenoyl-CoA => Coenzyme A + PA(18:0/20:5(5Z,8Z,11Z,14Z,17Z)); catalyst: 1-Acyl-sn-glycerol-3-phosphate acyltransferase epsilon

## References
PMID 16678169, PMID 21173190, PMID 22409430, PMID 18238778, PMID 16460752, PMID 24549054, PMID 7772607, PMID 14702039, PMID 17974005